Reactions with no subsystem in Saccharomyces cerevisiae S288C (part 117 of 121)
Subsystem of modelSCE_Hemoglobin (edkerk/pcSecYeastSpecies), a genome-scale metabolic model of Saccharomyces cerevisiae S288C. It holds 21256 reactions and 874 genes.

21026. r_YGR103W_peptide_translation
   2426 H2O + 1213 ATP + 1213 GTP + 37 Ala-tRNA(Ala) + 26 Arg-tRNA(Arg) + 30 Asn-tRNA(Asn) + 43 Asp-tRNA(Asp) + 4 Cys-tRNA(Cys) + 26 Gln-tRNA(Gln) + 70 Glu-tRNA(Glu) + 20 Gly-tRNA(Gly) + 6 His-tRNA(His) + 37 Ile-tRNA(Ile) + 52 Leu-tRNA(Leu) + 75 Lys-tRNA(Lys) + 11 Met-tRNA(Met) + 22 Phe-tRNA(Phe) + 25 Pro-tRNA(Pro) + 42 Ser-tRNA(Ser) + 22 Thr-tRNA(Thr) + 4 Trp-tRNA(Trp) + 22 Tyr-tRNA(Tyr) + 32 Val-tRNA(Val) -> 2426 H+ + 2426 phosphate + 1213 ADP + 1213 GDP + 37 tRNA(Ala) + 26 tRNA(Arg) + 30 tRNA(Asn) + 43 tRNA(Asp) + 4 tRNA(Cys) + 26 tRNA(Gln) + 70 tRNA(Glu) + 20 tRNA(Gly) + 6 tRNA(His) + 37 tRNA(Ile) + 52 tRNA(Leu) + 75 tRNA(Lys) + 11 tRNA(Met) + 22 tRNA(Phe) + 25 tRNA(Pro) + 42 tRNA(Ser) + 22 tRNA(Thr) + 4 tRNA(Trp) + 22 tRNA(Tyr) + 32 tRNA(Val) + YGR103W_peptide  (cytoplasm)

21027. r_YGR118W_peptide_translation
   586 H2O + 293 ATP + 293 GTP + 9 Ala-tRNA(Ala) + 12 Arg-tRNA(Arg) + 10 Asn-tRNA(Asn) + 4 Asp-tRNA(Asp) + 2 Cys-tRNA(Cys) + 2 Gln-tRNA(Gln) + 7 Glu-tRNA(Glu) + 16 Gly-tRNA(Gly) + 2 His-tRNA(His) + 5 Ile-tRNA(Ile) + 13 Leu-tRNA(Leu) + 22 Lys-tRNA(Lys) + 2 Met-tRNA(Met) + 6 Phe-tRNA(Phe) + 6 Pro-tRNA(Pro) + 10 Ser-tRNA(Ser) + 2 Thr-tRNA(Thr) + 2 Trp-tRNA(Trp) + Tyr-tRNA(Tyr) + 13 Val-tRNA(Val) -> 586 H+ + 586 phosphate + 293 ADP + 293 GDP + 9 tRNA(Ala) + 12 tRNA(Arg) + 10 tRNA(Asn) + 4 tRNA(Asp) + 2 tRNA(Cys) + 2 tRNA(Gln) + 7 tRNA(Glu) + 16 tRNA(Gly) + 2 tRNA(His) + 5 tRNA(Ile) + 13 tRNA(Leu) + 22 tRNA(Lys) + 2 tRNA(Met) + 6 tRNA(Phe) + 6 tRNA(Pro) + 10 tRNA(Ser) + 2 tRNA(Thr) + 2 tRNA(Trp) + tRNA(Tyr) + 13 tRNA(Val) + YGR118W_peptide  (cytoplasm)

21028. r_YGR128C_peptide_translation
   2858 H2O + 1429 ATP + 1429 GTP + 24 Ala-tRNA(Ala) + 16 Arg-tRNA(Arg) + 51 Asn-tRNA(Asn) + 51 Asp-tRNA(Asp) + 11 Cys-tRNA(Cys) + 30 Gln-tRNA(Gln) + 41 Glu-tRNA(Glu) + 32 Gly-tRNA(Gly) + 10 His-tRNA(His) + 58 Ile-tRNA(Ile) + 90 Leu-tRNA(Leu) + 53 Lys-tRNA(Lys) + 7 Met-tRNA(Met) + 39 Phe-tRNA(Phe) + 27 Pro-tRNA(Pro) + 69 Ser-tRNA(Ser) + 49 Thr-tRNA(Thr) + 3 Trp-tRNA(Trp) + 21 Tyr-tRNA(Tyr) + 32 Val-tRNA(Val) -> 2858 H+ + 2858 phosphate + 1429 ADP + 1429 GDP + 24 tRNA(Ala) + 16 tRNA(Arg) + 51 tRNA(Asn) + 51 tRNA(Asp) + 11 tRNA(Cys) + 30 tRNA(Gln) + 41 tRNA(Glu) + 32 tRNA(Gly) + 10 tRNA(His) + 58 tRNA(Ile) + 90 tRNA(Leu) + 53 tRNA(Lys) + 7 tRNA(Met) + 39 tRNA(Phe) + 27 tRNA(Pro) + 69 tRNA(Ser) + 49 tRNA(Thr) + 3 tRNA(Trp) + 21 tRNA(Tyr) + 32 tRNA(Val) + YGR128C_peptide  (cytoplasm)

21029. r_YGR135W_peptide_translation
   1038 H2O + 519 ATP + 519 GTP + 24 Ala-tRNA(Ala) + 12 Arg-tRNA(Arg) + 8 Asn-tRNA(Asn) + 22 Asp-tRNA(Asp) + 10 Gln-tRNA(Gln) + 17 Glu-tRNA(Glu) + 18 Gly-tRNA(Gly) + 3 His-tRNA(His) + 20 Ile-tRNA(Ile) + 22 Leu-tRNA(Leu) + 19 Lys-tRNA(Lys) + 6 Met-tRNA(Met) + 5 Phe-tRNA(Phe) + 5 Pro-tRNA(Pro) + 17 Ser-tRNA(Ser) + 22 Thr-tRNA(Thr) + Trp-tRNA(Trp) + 16 Tyr-tRNA(Tyr) + 12 Val-tRNA(Val) -> 1038 H+ + 1038 phosphate + 519 ADP + 519 GDP + 24 tRNA(Ala) + 12 tRNA(Arg) + 8 tRNA(Asn) + 22 tRNA(Asp) + 10 tRNA(Gln) + 17 tRNA(Glu) + 18 tRNA(Gly) + 3 tRNA(His) + 20 tRNA(Ile) + 22 tRNA(Leu) + 19 tRNA(Lys) + 6 tRNA(Met) + 5 tRNA(Phe) + 5 tRNA(Pro) + 17 tRNA(Ser) + 22 tRNA(Thr) + tRNA(Trp) + 16 tRNA(Tyr) + 12 tRNA(Val) + YGR135W_peptide  (cytoplasm)

21030. r_YGR148C_peptide_translation
   626 H2O + 313 ATP + 313 GTP + 18 Ala-tRNA(Ala) + 17 Arg-tRNA(Arg) + 4 Asn-tRNA(Asn) + 3 Asp-tRNA(Asp) + 7 Gln-tRNA(Gln) + 10 Glu-tRNA(Glu) + 9 Gly-tRNA(Gly) + 2 His-tRNA(His) + 6 Ile-tRNA(Ile) + 7 Leu-tRNA(Leu) + 29 Lys-tRNA(Lys) + 2 Met-tRNA(Met) + 7 Phe-tRNA(Phe) + 4 Pro-tRNA(Pro) + 13 Ser-tRNA(Ser) + 6 Thr-tRNA(Thr) + Trp-tRNA(Trp) + Tyr-tRNA(Tyr) + 10 Val-tRNA(Val) -> 626 H+ + 626 phosphate + 313 ADP + 313 GDP + 18 tRNA(Ala) + 17 tRNA(Arg) + 4 tRNA(Asn) + 3 tRNA(Asp) + 7 tRNA(Gln) + 10 tRNA(Glu) + 9 tRNA(Gly) + 2 tRNA(His) + 6 tRNA(Ile) + 7 tRNA(Leu) + 29 tRNA(Lys) + 2 tRNA(Met) + 7 tRNA(Phe) + 4 tRNA(Pro) + 13 tRNA(Ser) + 6 tRNA(Thr) + tRNA(Trp) + tRNA(Tyr) + 10 tRNA(Val) + YGR148C_peptide  (cytoplasm)

21031. r_YGR159C_peptide_translation
   1662 H2O + 831 ATP + 831 GTP + 24 Ala-tRNA(Ala) + 24 Arg-tRNA(Arg) + 17 Asn-tRNA(Asn) + 27 Asp-tRNA(Asp) + Cys-tRNA(Cys) + 7 Gln-tRNA(Gln) + 57 Glu-tRNA(Glu) + 42 Gly-tRNA(Gly) + 3 His-tRNA(His) + 11 Ile-tRNA(Ile) + 10 Leu-tRNA(Leu) + 38 Lys-tRNA(Lys) + 5 Met-tRNA(Met) + 16 Phe-tRNA(Phe) + 13 Pro-tRNA(Pro) + 85 Ser-tRNA(Ser) + 15 Thr-tRNA(Thr) + 2 Trp-tRNA(Trp) + 6 Tyr-tRNA(Tyr) + 12 Val-tRNA(Val) -> 1662 H+ + 1662 phosphate + 831 ADP + 831 GDP + 24 tRNA(Ala) + 24 tRNA(Arg) + 17 tRNA(Asn) + 27 tRNA(Asp) + tRNA(Cys) + 7 tRNA(Gln) + 57 tRNA(Glu) + 42 tRNA(Gly) + 3 tRNA(His) + 11 tRNA(Ile) + 10 tRNA(Leu) + 38 tRNA(Lys) + 5 tRNA(Met) + 16 tRNA(Phe) + 13 tRNA(Pro) + 85 tRNA(Ser) + 15 tRNA(Thr) + 2 tRNA(Trp) + 6 tRNA(Tyr) + 12 tRNA(Val) + YGR159C_peptide  (cytoplasm)

21032. r_YGR214W_peptide_translation
   1014 H2O + 507 ATP + 507 GTP + 31 Ala-tRNA(Ala) + 15 Arg-tRNA(Arg) + 11 Asn-tRNA(Asn) + 13 Asp-tRNA(Asp) + Cys-tRNA(Cys) + 9 Gln-tRNA(Gln) + 27 Glu-tRNA(Glu) + 11 Gly-tRNA(Gly) + 5 His-tRNA(His) + 15 Ile-tRNA(Ile) + 19 Leu-tRNA(Leu) + 7 Lys-tRNA(Lys) + 3 Met-tRNA(Met) + 9 Phe-tRNA(Phe) + 16 Pro-tRNA(Pro) + 11 Ser-tRNA(Ser) + 17 Thr-tRNA(Thr) + 5 Trp-tRNA(Trp) + 6 Tyr-tRNA(Tyr) + 22 Val-tRNA(Val) -> 1014 H+ + 1014 phosphate + 507 ADP + 507 GDP + 31 tRNA(Ala) + 15 tRNA(Arg) + 11 tRNA(Asn) + 13 tRNA(Asp) + tRNA(Cys) + 9 tRNA(Gln) + 27 tRNA(Glu) + 11 tRNA(Gly) + 5 tRNA(His) + 15 tRNA(Ile) + 19 tRNA(Leu) + 7 tRNA(Lys) + 3 tRNA(Met) + 9 tRNA(Phe) + 16 tRNA(Pro) + 11 tRNA(Ser) + 17 tRNA(Thr) + 5 tRNA(Trp) + 6 tRNA(Tyr) + 22 tRNA(Val) + YGR214W_peptide  (cytoplasm)

21033. r_YGR245C_peptide_translation
   3074 H2O + 1537 ATP + 1537 GTP + 55 Ala-tRNA(Ala) + 46 Arg-tRNA(Arg) + 36 Asn-tRNA(Asn) + 59 Asp-tRNA(Asp) + 8 Cys-tRNA(Cys) + 33 Gln-tRNA(Gln) + 67 Glu-tRNA(Glu) + 47 Gly-tRNA(Gly) + 15 His-tRNA(His) + 39 Ile-tRNA(Ile) + 73 Leu-tRNA(Leu) + 76 Lys-tRNA(Lys) + 24 Met-tRNA(Met) + 24 Phe-tRNA(Phe) + 19 Pro-tRNA(Pro) + 53 Ser-tRNA(Ser) + 34 Thr-tRNA(Thr) + 6 Trp-tRNA(Trp) + 13 Tyr-tRNA(Tyr) + 41 Val-tRNA(Val) -> 3074 H+ + 3074 phosphate + 1537 ADP + 1537 GDP + 55 tRNA(Ala) + 46 tRNA(Arg) + 36 tRNA(Asn) + 59 tRNA(Asp) + 8 tRNA(Cys) + 33 tRNA(Gln) + 67 tRNA(Glu) + 47 tRNA(Gly) + 15 tRNA(His) + 39 tRNA(Ile) + 73 tRNA(Leu) + 76 tRNA(Lys) + 24 tRNA(Met) + 24 tRNA(Phe) + 19 tRNA(Pro) + 53 tRNA(Ser) + 34 tRNA(Thr) + 6 tRNA(Trp) + 13 tRNA(Tyr) + 41 tRNA(Val) + YGR245C_peptide  (cytoplasm)

21034. r_YGR251W_peptide_translation
   790 H2O + 395 ATP + 395 GTP + 13 Ala-tRNA(Ala) + 10 Arg-tRNA(Arg) + 8 Asn-tRNA(Asn) + 16 Asp-tRNA(Asp) + 9 Gln-tRNA(Gln) + 16 Glu-tRNA(Glu) + 11 Gly-tRNA(Gly) + 4 His-tRNA(His) + 7 Ile-tRNA(Ile) + 17 Leu-tRNA(Leu) + 35 Lys-tRNA(Lys) + 6 Met-tRNA(Met) + 7 Phe-tRNA(Phe) + 3 Pro-tRNA(Pro) + 18 Ser-tRNA(Ser) + 10 Thr-tRNA(Thr) + Trp-tRNA(Trp) + 2 Tyr-tRNA(Tyr) + 4 Val-tRNA(Val) -> 790 H+ + 790 phosphate + 395 ADP + 395 GDP + 13 tRNA(Ala) + 10 tRNA(Arg) + 8 tRNA(Asn) + 16 tRNA(Asp) + 9 tRNA(Gln) + 16 tRNA(Glu) + 11 tRNA(Gly) + 4 tRNA(His) + 7 tRNA(Ile) + 17 tRNA(Leu) + 35 tRNA(Lys) + 6 tRNA(Met) + 7 tRNA(Phe) + 3 tRNA(Pro) + 18 tRNA(Ser) + 10 tRNA(Thr) + tRNA(Trp) + 2 tRNA(Tyr) + 4 tRNA(Val) + YGR251W_peptide  (cytoplasm)

21035. r_YGR253C_peptide_translation
   1046 H2O + 523 ATP + 523 GTP + 26 Ala-tRNA(Ala) + 11 Arg-tRNA(Arg) + 7 Asn-tRNA(Asn) + 14 Asp-tRNA(Asp) + 3 Cys-tRNA(Cys) + 7 Gln-tRNA(Gln) + 33 Glu-tRNA(Glu) + 19 Gly-tRNA(Gly) + 6 His-tRNA(His) + 15 Ile-tRNA(Ile) + 28 Leu-tRNA(Leu) + 15 Lys-tRNA(Lys) + 7 Met-tRNA(Met) + 8 Phe-tRNA(Phe) + 5 Pro-tRNA(Pro) + 22 Ser-tRNA(Ser) + 13 Thr-tRNA(Thr) + Trp-tRNA(Trp) + 8 Tyr-tRNA(Tyr) + 13 Val-tRNA(Val) -> 1046 H+ + 1046 phosphate + 523 ADP + 523 GDP + 26 tRNA(Ala) + 11 tRNA(Arg) + 7 tRNA(Asn) + 14 tRNA(Asp) + 3 tRNA(Cys) + 7 tRNA(Gln) + 33 tRNA(Glu) + 19 tRNA(Gly) + 6 tRNA(His) + 15 tRNA(Ile) + 28 tRNA(Leu) + 15 tRNA(Lys) + 7 tRNA(Met) + 8 tRNA(Phe) + 5 tRNA(Pro) + 22 tRNA(Ser) + 13 tRNA(Thr) + tRNA(Trp) + 8 tRNA(Tyr) + 13 tRNA(Val) + YGR253C_peptide  (cytoplasm)

21036. r_YGR276C_peptide_translation
   2218 H2O + 1109 ATP + 1109 GTP + 18 Ala-tRNA(Ala) + 21 Arg-tRNA(Arg) + 35 Asn-tRNA(Asn) + 40 Asp-tRNA(Asp) + 6 Cys-tRNA(Cys) + 18 Gln-tRNA(Gln) + 39 Glu-tRNA(Glu) + 29 Gly-tRNA(Gly) + 15 His-tRNA(His) + 40 Ile-tRNA(Ile) + 58 Leu-tRNA(Leu) + 56 Lys-tRNA(Lys) + 14 Met-tRNA(Met) + 21 Phe-tRNA(Phe) + 20 Pro-tRNA(Pro) + 35 Ser-tRNA(Ser) + 37 Thr-tRNA(Thr) + 4 Trp-tRNA(Trp) + 11 Tyr-tRNA(Tyr) + 37 Val-tRNA(Val) -> 2218 H+ + 2218 phosphate + 1109 ADP + 1109 GDP + 18 tRNA(Ala) + 21 tRNA(Arg) + 35 tRNA(Asn) + 40 tRNA(Asp) + 6 tRNA(Cys) + 18 tRNA(Gln) + 39 tRNA(Glu) + 29 tRNA(Gly) + 15 tRNA(His) + 40 tRNA(Ile) + 58 tRNA(Leu) + 56 tRNA(Lys) + 14 tRNA(Met) + 21 tRNA(Phe) + 20 tRNA(Pro) + 35 tRNA(Ser) + 37 tRNA(Thr) + 4 tRNA(Trp) + 11 tRNA(Tyr) + 37 tRNA(Val) + YGR276C_peptide  (cytoplasm)

21037. r_YGR280C_peptide_translation
   1090 H2O + 545 ATP + 545 GTP + 13 Ala-tRNA(Ala) + 16 Arg-tRNA(Arg) + 13 Asn-tRNA(Asn) + 27 Asp-tRNA(Asp) + Cys-tRNA(Cys) + 6 Gln-tRNA(Gln) + 19 Glu-tRNA(Glu) + 17 Gly-tRNA(Gly) + 9 His-tRNA(His) + 11 Ile-tRNA(Ile) + 18 Leu-tRNA(Leu) + 57 Lys-tRNA(Lys) + 6 Met-tRNA(Met) + 8 Phe-tRNA(Phe) + 5 Pro-tRNA(Pro) + 20 Ser-tRNA(Ser) + 13 Thr-tRNA(Thr) + 5 Trp-tRNA(Trp) + Tyr-tRNA(Tyr) + 7 Val-tRNA(Val) -> 1090 H+ + 1090 phosphate + 545 ADP + 545 GDP + 13 tRNA(Ala) + 16 tRNA(Arg) + 13 tRNA(Asn) + 27 tRNA(Asp) + tRNA(Cys) + 6 tRNA(Gln) + 19 tRNA(Glu) + 17 tRNA(Gly) + 9 tRNA(His) + 11 tRNA(Ile) + 18 tRNA(Leu) + 57 tRNA(Lys) + 6 tRNA(Met) + 8 tRNA(Phe) + 5 tRNA(Pro) + 20 tRNA(Ser) + 13 tRNA(Thr) + 5 tRNA(Trp) + tRNA(Tyr) + 7 tRNA(Val) + YGR280C_peptide  (cytoplasm)

21038. r_YHL001W_peptide_translation
   558 H2O + 279 ATP + 279 GTP + 21 Ala-tRNA(Ala) + 11 Arg-tRNA(Arg) + 2 Asn-tRNA(Asn) + 4 Asp-tRNA(Asp) + Cys-tRNA(Cys) + 7 Gln-tRNA(Gln) + 5 Glu-tRNA(Glu) + 8 Gly-tRNA(Gly) + 8 Ile-tRNA(Ile) + 11 Leu-tRNA(Leu) + 17 Lys-tRNA(Lys) + 3 Met-tRNA(Met) + 3 Phe-tRNA(Phe) + 4 Pro-tRNA(Pro) + 7 Ser-tRNA(Ser) + 7 Thr-tRNA(Thr) + 4 Trp-tRNA(Trp) + Tyr-tRNA(Tyr) + 15 Val-tRNA(Val) -> 558 H+ + 558 phosphate + 279 ADP + 279 GDP + 21 tRNA(Ala) + 11 tRNA(Arg) + 2 tRNA(Asn) + 4 tRNA(Asp) + tRNA(Cys) + 7 tRNA(Gln) + 5 tRNA(Glu) + 8 tRNA(Gly) + 8 tRNA(Ile) + 11 tRNA(Leu) + 17 tRNA(Lys) + 3 tRNA(Met) + 3 tRNA(Phe) + 4 tRNA(Pro) + 7 tRNA(Ser) + 7 tRNA(Thr) + 4 tRNA(Trp) + tRNA(Tyr) + 15 tRNA(Val) + YHL001W_peptide  (cytoplasm)

21039. r_YHL015W_peptide_translation
   490 H2O + 245 ATP + 245 GTP + 3 Ala-tRNA(Ala) + 6 Arg-tRNA(Arg) + 6 Asn-tRNA(Asn) + 3 Asp-tRNA(Asp) + 11 Gln-tRNA(Gln) + 12 Glu-tRNA(Glu) + 4 Gly-tRNA(Gly) + 2 His-tRNA(His) + 12 Ile-tRNA(Ile) + 6 Leu-tRNA(Leu) + 14 Lys-tRNA(Lys) + 3 Met-tRNA(Met) + Phe-tRNA(Phe) + 5 Pro-tRNA(Pro) + 7 Ser-tRNA(Ser) + 10 Thr-tRNA(Thr) + Trp-tRNA(Trp) + 2 Tyr-tRNA(Tyr) + 14 Val-tRNA(Val) -> 490 H+ + 490 phosphate + 245 ADP + 245 GDP + 3 tRNA(Ala) + 6 tRNA(Arg) + 6 tRNA(Asn) + 3 tRNA(Asp) + 11 tRNA(Gln) + 12 tRNA(Glu) + 4 tRNA(Gly) + 2 tRNA(His) + 12 tRNA(Ile) + 6 tRNA(Leu) + 14 tRNA(Lys) + 3 tRNA(Met) + tRNA(Phe) + 5 tRNA(Pro) + 7 tRNA(Ser) + 10 tRNA(Thr) + tRNA(Trp) + 2 tRNA(Tyr) + 14 tRNA(Val) + YHL015W_peptide  (cytoplasm)

21040. r_YHL030W_peptide_translation
   7478 H2O + 3739 ATP + 3739 GTP + 107 Ala-tRNA(Ala) + 72 Arg-tRNA(Arg) + 108 Asn-tRNA(Asn) + 96 Asp-tRNA(Asp) + 23 Cys-tRNA(Cys) + 85 Gln-tRNA(Gln) + 115 Glu-tRNA(Glu) + 67 Gly-tRNA(Gly) + 23 His-tRNA(His) + 158 Ile-tRNA(Ile) + 222 Leu-tRNA(Leu) + 127 Lys-tRNA(Lys) + 38 Met-tRNA(Met) + 93 Phe-tRNA(Phe) + 65 Pro-tRNA(Pro) + 188 Ser-tRNA(Ser) + 110 Thr-tRNA(Thr) + 17 Trp-tRNA(Trp) + 46 Tyr-tRNA(Tyr) + 109 Val-tRNA(Val) -> 7478 H+ + 7478 phosphate + 3739 ADP + 3739 GDP + 107 tRNA(Ala) + 72 tRNA(Arg) + 108 tRNA(Asn) + 96 tRNA(Asp) + 23 tRNA(Cys) + 85 tRNA(Gln) + 115 tRNA(Glu) + 67 tRNA(Gly) + 23 tRNA(His) + 158 tRNA(Ile) + 222 tRNA(Leu) + 127 tRNA(Lys) + 38 tRNA(Met) + 93 tRNA(Phe) + 65 tRNA(Pro) + 188 tRNA(Ser) + 110 tRNA(Thr) + 17 tRNA(Trp) + 46 tRNA(Tyr) + 109 tRNA(Val) + YHL030W_peptide  (cytoplasm)

21041. r_YHL033C_peptide_translation
   1030 H2O + 515 ATP + 515 GTP + 35 Ala-tRNA(Ala) + 12 Arg-tRNA(Arg) + 13 Asn-tRNA(Asn) + 10 Asp-tRNA(Asp) + Cys-tRNA(Cys) + 9 Gln-tRNA(Gln) + 13 Glu-tRNA(Glu) + 13 Gly-tRNA(Gly) + 3 His-tRNA(His) + 10 Ile-tRNA(Ile) + 20 Leu-tRNA(Leu) + 36 Lys-tRNA(Lys) + 4 Met-tRNA(Met) + 7 Phe-tRNA(Phe) + 15 Pro-tRNA(Pro) + 11 Ser-tRNA(Ser) + 14 Thr-tRNA(Thr) + 2 Trp-tRNA(Trp) + 8 Tyr-tRNA(Tyr) + 21 Val-tRNA(Val) -> 1030 H+ + 1030 phosphate + 515 ADP + 515 GDP + 35 tRNA(Ala) + 12 tRNA(Arg) + 13 tRNA(Asn) + 10 tRNA(Asp) + tRNA(Cys) + 9 tRNA(Gln) + 13 tRNA(Glu) + 13 tRNA(Gly) + 3 tRNA(His) + 10 tRNA(Ile) + 20 tRNA(Leu) + 36 tRNA(Lys) + 4 tRNA(Met) + 7 tRNA(Phe) + 15 tRNA(Pro) + 11 tRNA(Ser) + 14 tRNA(Thr) + 2 tRNA(Trp) + 8 tRNA(Tyr) + 21 tRNA(Val) + YHL033C_peptide  (cytoplasm)

21042. r_YHR010W_peptide_translation
   550 H2O + 275 ATP + 275 GTP + 12 Ala-tRNA(Ala) + 8 Arg-tRNA(Arg) + 3 Asn-tRNA(Asn) + 2 Asp-tRNA(Asp) + 4 Gln-tRNA(Gln) + 9 Glu-tRNA(Glu) + 8 Gly-tRNA(Gly) + 6 His-tRNA(His) + 4 Ile-tRNA(Ile) + 7 Leu-tRNA(Leu) + 23 Lys-tRNA(Lys) + 2 Met-tRNA(Met) + 9 Phe-tRNA(Phe) + 6 Pro-tRNA(Pro) + 6 Ser-tRNA(Ser) + 6 Thr-tRNA(Thr) + Trp-tRNA(Trp) + 4 Tyr-tRNA(Tyr) + 17 Val-tRNA(Val) -> 550 H+ + 550 phosphate + 275 ADP + 275 GDP + 12 tRNA(Ala) + 8 tRNA(Arg) + 3 tRNA(Asn) + 2 tRNA(Asp) + 4 tRNA(Gln) + 9 tRNA(Glu) + 8 tRNA(Gly) + 6 tRNA(His) + 4 tRNA(Ile) + 7 tRNA(Leu) + 23 tRNA(Lys) + 2 tRNA(Met) + 9 tRNA(Phe) + 6 tRNA(Pro) + 6 tRNA(Ser) + 6 tRNA(Thr) + tRNA(Trp) + 4 tRNA(Tyr) + 17 tRNA(Val) + YHR010W_peptide  (cytoplasm)

21043. r_YHR021C_peptide_translation
   334 H2O + 167 ATP + 167 GTP + 6 Ala-tRNA(Ala) + 4 Arg-tRNA(Arg) + Asn-tRNA(Asn) + 2 Asp-tRNA(Asp) + 5 Cys-tRNA(Cys) + 3 Gln-tRNA(Gln) + 3 Glu-tRNA(Glu) + 5 Gly-tRNA(Gly) + 3 His-tRNA(His) + Ile-tRNA(Ile) + 9 Leu-tRNA(Leu) + 7 Lys-tRNA(Lys) + 2 Met-tRNA(Met) + 3 Phe-tRNA(Phe) + 4 Pro-tRNA(Pro) + 7 Ser-tRNA(Ser) + 10 Thr-tRNA(Thr) + Tyr-tRNA(Tyr) + 7 Val-tRNA(Val) -> 334 H+ + 334 phosphate + 167 ADP + 167 GDP + 6 tRNA(Ala) + 4 tRNA(Arg) + tRNA(Asn) + 2 tRNA(Asp) + 5 tRNA(Cys) + 3 tRNA(Gln) + 3 tRNA(Glu) + 5 tRNA(Gly) + 3 tRNA(His) + tRNA(Ile) + 9 tRNA(Leu) + 7 tRNA(Lys) + 2 tRNA(Met) + 3 tRNA(Phe) + 4 tRNA(Pro) + 7 tRNA(Ser) + 10 tRNA(Thr) + tRNA(Tyr) + 7 tRNA(Val) + YHR021C_peptide  (cytoplasm)

21044. r_YHR027C_peptide_translation
   3978 H2O + 1989 ATP + 1989 GTP + 76 Ala-tRNA(Ala) + 25 Arg-tRNA(Arg) + 40 Asn-tRNA(Asn) + 76 Asp-tRNA(Asp) + 8 Cys-tRNA(Cys) + 34 Gln-tRNA(Gln) + 98 Glu-tRNA(Glu) + 67 Gly-tRNA(Gly) + 22 His-tRNA(His) + 56 Ile-tRNA(Ile) + 115 Leu-tRNA(Leu) + 63 Lys-tRNA(Lys) + 24 Met-tRNA(Met) + 28 Phe-tRNA(Phe) + 32 Pro-tRNA(Pro) + 75 Ser-tRNA(Ser) + 54 Thr-tRNA(Thr) + 6 Trp-tRNA(Trp) + 31 Tyr-tRNA(Tyr) + 64 Val-tRNA(Val) -> 3978 H+ + 3978 phosphate + 1989 ADP + 1989 GDP + 76 tRNA(Ala) + 25 tRNA(Arg) + 40 tRNA(Asn) + 76 tRNA(Asp) + 8 tRNA(Cys) + 34 tRNA(Gln) + 98 tRNA(Glu) + 67 tRNA(Gly) + 22 tRNA(His) + 56 tRNA(Ile) + 115 tRNA(Leu) + 63 tRNA(Lys) + 24 tRNA(Met) + 28 tRNA(Phe) + 32 tRNA(Pro) + 75 tRNA(Ser) + 54 tRNA(Thr) + 6 tRNA(Trp) + 31 tRNA(Tyr) + 64 tRNA(Val) + YHR027C_peptide  (cytoplasm)

21045. r_YHR052W_peptide_translation
   1510 H2O + 755 ATP + 755 GTP + 18 Ala-tRNA(Ala) + 9 Arg-tRNA(Arg) + 25 Asn-tRNA(Asn) + 22 Asp-tRNA(Asp) + Cys-tRNA(Cys) + 10 Gln-tRNA(Gln) + 35 Glu-tRNA(Glu) + 12 Gly-tRNA(Gly) + 5 His-tRNA(His) + 26 Ile-tRNA(Ile) + 37 Leu-tRNA(Leu) + 53 Lys-tRNA(Lys) + 6 Met-tRNA(Met) + 13 Phe-tRNA(Phe) + 13 Pro-tRNA(Pro) + 36 Ser-tRNA(Ser) + 21 Thr-tRNA(Thr) + 2 Trp-tRNA(Trp) + 8 Tyr-tRNA(Tyr) + 25 Val-tRNA(Val) -> 1510 H+ + 1510 phosphate + 755 ADP + 755 GDP + 18 tRNA(Ala) + 9 tRNA(Arg) + 25 tRNA(Asn) + 22 tRNA(Asp) + tRNA(Cys) + 10 tRNA(Gln) + 35 tRNA(Glu) + 12 tRNA(Gly) + 5 tRNA(His) + 26 tRNA(Ile) + 37 tRNA(Leu) + 53 tRNA(Lys) + 6 tRNA(Met) + 13 tRNA(Phe) + 13 tRNA(Pro) + 36 tRNA(Ser) + 21 tRNA(Thr) + 2 tRNA(Trp) + 8 tRNA(Tyr) + 25 tRNA(Val) + YHR052W_peptide  (cytoplasm)

21046. r_YHR065C_peptide_translation
   2010 H2O + 1005 ATP + 1005 GTP + 35 Ala-tRNA(Ala) + 32 Arg-tRNA(Arg) + 25 Asn-tRNA(Asn) + 28 Asp-tRNA(Asp) + 5 Cys-tRNA(Cys) + 16 Gln-tRNA(Gln) + 37 Glu-tRNA(Glu) + 30 Gly-tRNA(Gly) + 6 His-tRNA(His) + 35 Ile-tRNA(Ile) + 54 Leu-tRNA(Leu) + 45 Lys-tRNA(Lys) + 20 Met-tRNA(Met) + 12 Phe-tRNA(Phe) + 17 Pro-tRNA(Pro) + 36 Ser-tRNA(Ser) + 31 Thr-tRNA(Thr) + Trp-tRNA(Trp) + 10 Tyr-tRNA(Tyr) + 27 Val-tRNA(Val) -> 2010 H+ + 2010 phosphate + 1005 ADP + 1005 GDP + 35 tRNA(Ala) + 32 tRNA(Arg) + 25 tRNA(Asn) + 28 tRNA(Asp) + 5 tRNA(Cys) + 16 tRNA(Gln) + 37 tRNA(Glu) + 30 tRNA(Gly) + 6 tRNA(His) + 35 tRNA(Ile) + 54 tRNA(Leu) + 45 tRNA(Lys) + 20 tRNA(Met) + 12 tRNA(Phe) + 17 tRNA(Pro) + 36 tRNA(Ser) + 31 tRNA(Thr) + tRNA(Trp) + 10 tRNA(Tyr) + 27 tRNA(Val) + YHR065C_peptide  (cytoplasm)

21047. r_YHR066W_peptide_translation
   1818 H2O + 909 ATP + 909 GTP + 21 Ala-tRNA(Ala) + 30 Arg-tRNA(Arg) + 21 Asn-tRNA(Asn) + 29 Asp-tRNA(Asp) + 2 Cys-tRNA(Cys) + 22 Gln-tRNA(Gln) + 44 Glu-tRNA(Glu) + 19 Gly-tRNA(Gly) + 12 His-tRNA(His) + 23 Ile-tRNA(Ile) + 39 Leu-tRNA(Leu) + 55 Lys-tRNA(Lys) + 12 Met-tRNA(Met) + 13 Phe-tRNA(Phe) + 20 Pro-tRNA(Pro) + 37 Ser-tRNA(Ser) + 20 Thr-tRNA(Thr) + 5 Tyr-tRNA(Tyr) + 30 Val-tRNA(Val) -> 1818 H+ + 1818 phosphate + 909 ADP + 909 GDP + 21 tRNA(Ala) + 30 tRNA(Arg) + 21 tRNA(Asn) + 29 tRNA(Asp) + 2 tRNA(Cys) + 22 tRNA(Gln) + 44 tRNA(Glu) + 19 tRNA(Gly) + 12 tRNA(His) + 23 tRNA(Ile) + 39 tRNA(Leu) + 55 tRNA(Lys) + 12 tRNA(Met) + 13 tRNA(Phe) + 20 tRNA(Pro) + 37 tRNA(Ser) + 20 tRNA(Thr) + 5 tRNA(Tyr) + 30 tRNA(Val) + YHR066W_peptide  (cytoplasm)

21048. r_YHR085W_peptide_translation
   1342 H2O + 671 ATP + 671 GTP + 16 Ala-tRNA(Ala) + 16 Arg-tRNA(Arg) + 14 Asn-tRNA(Asn) + 20 Asp-tRNA(Asp) + 5 Cys-tRNA(Cys) + 19 Gln-tRNA(Gln) + 16 Glu-tRNA(Glu) + 16 Gly-tRNA(Gly) + 10 His-tRNA(His) + 25 Ile-tRNA(Ile) + 38 Leu-tRNA(Leu) + 36 Lys-tRNA(Lys) + 5 Met-tRNA(Met) + 11 Phe-tRNA(Phe) + 10 Pro-tRNA(Pro) + 21 Ser-tRNA(Ser) + 27 Thr-tRNA(Thr) + 2 Trp-tRNA(Trp) + 7 Tyr-tRNA(Tyr) + 21 Val-tRNA(Val) -> 1342 H+ + 1342 phosphate + 671 ADP + 671 GDP + 16 tRNA(Ala) + 16 tRNA(Arg) + 14 tRNA(Asn) + 20 tRNA(Asp) + 5 tRNA(Cys) + 19 tRNA(Gln) + 16 tRNA(Glu) + 16 tRNA(Gly) + 10 tRNA(His) + 25 tRNA(Ile) + 38 tRNA(Leu) + 36 tRNA(Lys) + 5 tRNA(Met) + 11 tRNA(Phe) + 10 tRNA(Pro) + 21 tRNA(Ser) + 27 tRNA(Thr) + 2 tRNA(Trp) + 7 tRNA(Tyr) + 21 tRNA(Val) + YHR085W_peptide  (cytoplasm)

21049. r_YHR088W_peptide_translation
   1186 H2O + 593 ATP + 593 GTP + 6 Ala-tRNA(Ala) + 23 Arg-tRNA(Arg) + 22 Asn-tRNA(Asn) + 12 Asp-tRNA(Asp) + Cys-tRNA(Cys) + 12 Gln-tRNA(Gln) + 32 Glu-tRNA(Glu) + 13 Gly-tRNA(Gly) + 8 His-tRNA(His) + 25 Ile-tRNA(Ile) + 24 Leu-tRNA(Leu) + 32 Lys-tRNA(Lys) + 5 Met-tRNA(Met) + 18 Phe-tRNA(Phe) + 12 Pro-tRNA(Pro) + 8 Ser-tRNA(Ser) + 19 Thr-tRNA(Thr) + Trp-tRNA(Trp) + 8 Tyr-tRNA(Tyr) + 15 Val-tRNA(Val) -> 1186 H+ + 1186 phosphate + 593 ADP + 593 GDP + 6 tRNA(Ala) + 23 tRNA(Arg) + 22 tRNA(Asn) + 12 tRNA(Asp) + tRNA(Cys) + 12 tRNA(Gln) + 32 tRNA(Glu) + 13 tRNA(Gly) + 8 tRNA(His) + 25 tRNA(Ile) + 24 tRNA(Leu) + 32 tRNA(Lys) + 5 tRNA(Met) + 18 tRNA(Phe) + 12 tRNA(Pro) + 8 tRNA(Ser) + 19 tRNA(Thr) + tRNA(Trp) + 8 tRNA(Tyr) + 15 tRNA(Val) + YHR088W_peptide  (cytoplasm)

21050. r_YHR141C_peptide_translation
   430 H2O + 215 ATP + 215 GTP + 6 Ala-tRNA(Ala) + 8 Arg-tRNA(Arg) + Asn-tRNA(Asn) + Asp-tRNA(Asp) + 5 Cys-tRNA(Cys) + 9 Gln-tRNA(Gln) + 3 Glu-tRNA(Glu) + 9 Gly-tRNA(Gly) + 4 His-tRNA(His) + 7 Leu-tRNA(Leu) + 23 Lys-tRNA(Lys) + 2 Met-tRNA(Met) + 5 Phe-tRNA(Phe) + 2 Pro-tRNA(Pro) + 2 Ser-tRNA(Ser) + 10 Thr-tRNA(Thr) + 3 Tyr-tRNA(Tyr) + 7 Val-tRNA(Val) -> 430 H+ + 430 phosphate + 215 ADP + 215 GDP + 6 tRNA(Ala) + 8 tRNA(Arg) + tRNA(Asn) + tRNA(Asp) + 5 tRNA(Cys) + 9 tRNA(Gln) + 3 tRNA(Glu) + 9 tRNA(Gly) + 4 tRNA(His) + 7 tRNA(Leu) + 23 tRNA(Lys) + 2 tRNA(Met) + 5 tRNA(Phe) + 2 tRNA(Pro) + 2 tRNA(Ser) + 10 tRNA(Thr) + 3 tRNA(Tyr) + 7 tRNA(Val) + YHR141C_peptide  (cytoplasm)

21051. r_YHR148W_peptide_translation
   738 H2O + 369 ATP + 369 GTP + 6 Ala-tRNA(Ala) + 17 Arg-tRNA(Arg) + 9 Asn-tRNA(Asn) + 15 Asp-tRNA(Asp) + 2 Cys-tRNA(Cys) + 9 Gln-tRNA(Gln) + 8 Glu-tRNA(Glu) + 5 Gly-tRNA(Gly) + 8 His-tRNA(His) + 11 Ile-tRNA(Ile) + 20 Leu-tRNA(Leu) + 18 Lys-tRNA(Lys) + 7 Met-tRNA(Met) + 5 Phe-tRNA(Phe) + 6 Pro-tRNA(Pro) + 6 Ser-tRNA(Ser) + 10 Thr-tRNA(Thr) + 2 Trp-tRNA(Trp) + 7 Tyr-tRNA(Tyr) + 13 Val-tRNA(Val) -> 738 H+ + 738 phosphate + 369 ADP + 369 GDP + 6 tRNA(Ala) + 17 tRNA(Arg) + 9 tRNA(Asn) + 15 tRNA(Asp) + 2 tRNA(Cys) + 9 tRNA(Gln) + 8 tRNA(Glu) + 5 tRNA(Gly) + 8 tRNA(His) + 11 tRNA(Ile) + 20 tRNA(Leu) + 18 tRNA(Lys) + 7 tRNA(Met) + 5 tRNA(Phe) + 6 tRNA(Pro) + 6 tRNA(Ser) + 10 tRNA(Thr) + 2 tRNA(Trp) + 7 tRNA(Tyr) + 13 tRNA(Val) + YHR148W_peptide  (cytoplasm)

21052. r_YHR169W_peptide_translation
   1730 H2O + 865 ATP + 865 GTP + 39 Ala-tRNA(Ala) + 29 Arg-tRNA(Arg) + 12 Asn-tRNA(Asn) + 22 Asp-tRNA(Asp) + 4 Cys-tRNA(Cys) + 23 Gln-tRNA(Gln) + 23 Glu-tRNA(Glu) + 23 Gly-tRNA(Gly) + 9 His-tRNA(His) + 33 Ile-tRNA(Ile) + 39 Leu-tRNA(Leu) + 32 Lys-tRNA(Lys) + 14 Met-tRNA(Met) + 13 Phe-tRNA(Phe) + 18 Pro-tRNA(Pro) + 28 Ser-tRNA(Ser) + 34 Thr-tRNA(Thr) + 2 Trp-tRNA(Trp) + 7 Tyr-tRNA(Tyr) + 28 Val-tRNA(Val) -> 1730 H+ + 1730 phosphate + 865 ADP + 865 GDP + 39 tRNA(Ala) + 29 tRNA(Arg) + 12 tRNA(Asn) + 22 tRNA(Asp) + 4 tRNA(Cys) + 23 tRNA(Gln) + 23 tRNA(Glu) + 23 tRNA(Gly) + 9 tRNA(His) + 33 tRNA(Ile) + 39 tRNA(Leu) + 32 tRNA(Lys) + 14 tRNA(Met) + 13 tRNA(Phe) + 18 tRNA(Pro) + 28 tRNA(Ser) + 34 tRNA(Thr) + 2 tRNA(Trp) + 7 tRNA(Tyr) + 28 tRNA(Val) + YHR169W_peptide  (cytoplasm)

21053. r_YHR170W_peptide_translation
   2078 H2O + 1039 ATP + 1039 GTP + 32 Ala-tRNA(Ala) + 27 Arg-tRNA(Arg) + 24 Asn-tRNA(Asn) + 39 Asp-tRNA(Asp) + 13 Cys-tRNA(Cys) + 27 Gln-tRNA(Gln) + 38 Glu-tRNA(Glu) + 19 Gly-tRNA(Gly) + 14 His-tRNA(His) + 35 Ile-tRNA(Ile) + 47 Leu-tRNA(Leu) + 31 Lys-tRNA(Lys) + 13 Met-tRNA(Met) + 18 Phe-tRNA(Phe) + 20 Pro-tRNA(Pro) + 32 Ser-tRNA(Ser) + 31 Thr-tRNA(Thr) + 5 Trp-tRNA(Trp) + 16 Tyr-tRNA(Tyr) + 38 Val-tRNA(Val) -> 2078 H+ + 2078 phosphate + 1039 ADP + 1039 GDP + 32 tRNA(Ala) + 27 tRNA(Arg) + 24 tRNA(Asn) + 39 tRNA(Asp) + 13 tRNA(Cys) + 27 tRNA(Gln) + 38 tRNA(Glu) + 19 tRNA(Gly) + 14 tRNA(His) + 35 tRNA(Ile) + 47 tRNA(Leu) + 31 tRNA(Lys) + 13 tRNA(Met) + 18 tRNA(Phe) + 20 tRNA(Pro) + 32 tRNA(Ser) + 31 tRNA(Thr) + 5 tRNA(Trp) + 16 tRNA(Tyr) + 38 tRNA(Val) + YHR170W_peptide  (cytoplasm)

21054. r_YHR196W_peptide_translation
   2306 H2O + 1153 ATP + 1153 GTP + 22 Ala-tRNA(Ala) + 11 Arg-tRNA(Arg) + 39 Asn-tRNA(Asn) + 47 Asp-tRNA(Asp) + 6 Cys-tRNA(Cys) + 24 Gln-tRNA(Gln) + 55 Glu-tRNA(Glu) + 20 Gly-tRNA(Gly) + 10 His-tRNA(His) + 50 Ile-tRNA(Ile) + 55 Leu-tRNA(Leu) + 55 Lys-tRNA(Lys) + 8 Met-tRNA(Met) + 17 Phe-tRNA(Phe) + 16 Pro-tRNA(Pro) + 55 Ser-tRNA(Ser) + 28 Thr-tRNA(Thr) + 8 Trp-tRNA(Trp) + 13 Tyr-tRNA(Tyr) + 37 Val-tRNA(Val) -> 2306 H+ + 2306 phosphate + 1153 ADP + 1153 GDP + 22 tRNA(Ala) + 11 tRNA(Arg) + 39 tRNA(Asn) + 47 tRNA(Asp) + 6 tRNA(Cys) + 24 tRNA(Gln) + 55 tRNA(Glu) + 20 tRNA(Gly) + 10 tRNA(His) + 50 tRNA(Ile) + 55 tRNA(Leu) + 55 tRNA(Lys) + 8 tRNA(Met) + 17 tRNA(Phe) + 16 tRNA(Pro) + 55 tRNA(Ser) + 28 tRNA(Thr) + 8 tRNA(Trp) + 13 tRNA(Tyr) + 37 tRNA(Val) + YHR196W_peptide  (cytoplasm)

21055. r_YHR197W_peptide_translation
   3058 H2O + 1529 ATP + 1529 GTP + 28 Ala-tRNA(Ala) + 24 Arg-tRNA(Arg) + 43 Asn-tRNA(Asn) + 32 Asp-tRNA(Asp) + 9 Cys-tRNA(Cys) + 26 Gln-tRNA(Gln) + 73 Glu-tRNA(Glu) + 28 Gly-tRNA(Gly) + 18 His-tRNA(His) + 66 Ile-tRNA(Ile) + 99 Leu-tRNA(Leu) + 59 Lys-tRNA(Lys) + 12 Met-tRNA(Met) + 37 Phe-tRNA(Phe) + 34 Pro-tRNA(Pro) + 66 Ser-tRNA(Ser) + 42 Thr-tRNA(Thr) + 6 Trp-tRNA(Trp) + 15 Tyr-tRNA(Tyr) + 47 Val-tRNA(Val) -> 3058 H+ + 3058 phosphate + 1529 ADP + 1529 GDP + 28 tRNA(Ala) + 24 tRNA(Arg) + 43 tRNA(Asn) + 32 tRNA(Asp) + 9 tRNA(Cys) + 26 tRNA(Gln) + 73 tRNA(Glu) + 28 tRNA(Gly) + 18 tRNA(His) + 66 tRNA(Ile) + 99 tRNA(Leu) + 59 tRNA(Lys) + 12 tRNA(Met) + 37 tRNA(Phe) + 34 tRNA(Pro) + 66 tRNA(Ser) + 42 tRNA(Thr) + 6 tRNA(Trp) + 15 tRNA(Tyr) + 47 tRNA(Val) + YHR197W_peptide  (cytoplasm)

21056. r_YHR200W_peptide_translation
   1078 H2O + 539 ATP + 539 GTP + 20 Ala-tRNA(Ala) + 14 Arg-tRNA(Arg) + 15 Asn-tRNA(Asn) + 15 Asp-tRNA(Asp) + Cys-tRNA(Cys) + 24 Gln-tRNA(Gln) + 25 Glu-tRNA(Glu) + 18 Gly-tRNA(Gly) + 6 His-tRNA(His) + 17 Ile-tRNA(Ile) + 24 Leu-tRNA(Leu) + 9 Lys-tRNA(Lys) + 8 Met-tRNA(Met) + 12 Phe-tRNA(Phe) + 12 Pro-tRNA(Pro) + 19 Ser-tRNA(Ser) + 14 Thr-tRNA(Thr) + 2 Tyr-tRNA(Tyr) + 14 Val-tRNA(Val) -> 1078 H+ + 1078 phosphate + 539 ADP + 539 GDP + 20 tRNA(Ala) + 14 tRNA(Arg) + 15 tRNA(Asn) + 15 tRNA(Asp) + tRNA(Cys) + 24 tRNA(Gln) + 25 tRNA(Glu) + 18 tRNA(Gly) + 6 tRNA(His) + 17 tRNA(Ile) + 24 tRNA(Leu) + 9 tRNA(Lys) + 8 tRNA(Met) + 12 tRNA(Phe) + 12 tRNA(Pro) + 19 tRNA(Ser) + 14 tRNA(Thr) + 2 tRNA(Tyr) + 14 tRNA(Val) + YHR200W_peptide  (cytoplasm)

21057. r_YHR203C_peptide_translation
   1050 H2O + 525 ATP + 525 GTP + 15 Ala-tRNA(Ala) + 22 Arg-tRNA(Arg) + 10 Asn-tRNA(Asn) + 18 Asp-tRNA(Asp) + Cys-tRNA(Cys) + 5 Gln-tRNA(Gln) + 9 Glu-tRNA(Glu) + 24 Gly-tRNA(Gly) + 10 His-tRNA(His) + 16 Ile-tRNA(Ile) + 25 Leu-tRNA(Leu) + 27 Lys-tRNA(Lys) + 4 Met-tRNA(Met) + 9 Phe-tRNA(Phe) + 12 Pro-tRNA(Pro) + 8 Ser-tRNA(Ser) + 14 Thr-tRNA(Thr) + Trp-tRNA(Trp) + 9 Tyr-tRNA(Tyr) + 23 Val-tRNA(Val) -> 1050 H+ + 1050 phosphate + 525 ADP + 525 GDP + 15 tRNA(Ala) + 22 tRNA(Arg) + 10 tRNA(Asn) + 18 tRNA(Asp) + tRNA(Cys) + 5 tRNA(Gln) + 9 tRNA(Glu) + 24 tRNA(Gly) + 10 tRNA(His) + 16 tRNA(Ile) + 25 tRNA(Leu) + 27 tRNA(Lys) + 4 tRNA(Met) + 9 tRNA(Phe) + 12 tRNA(Pro) + 8 tRNA(Ser) + 14 tRNA(Thr) + tRNA(Trp) + 9 tRNA(Tyr) + 23 tRNA(Val) + YHR203C_peptide  (cytoplasm)

21058. r_YIL018W_peptide_translation
   1022 H2O + 511 ATP + 511 GTP + 23 Ala-tRNA(Ala) + 26 Arg-tRNA(Arg) + 11 Asn-tRNA(Asn) + 9 Asp-tRNA(Asp) + 8 Gln-tRNA(Gln) + 8 Glu-tRNA(Glu) + 35 Gly-tRNA(Gly) + 10 His-tRNA(His) + 18 Ile-tRNA(Ile) + 16 Leu-tRNA(Leu) + 19 Lys-tRNA(Lys) + 3 Met-tRNA(Met) + 5 Phe-tRNA(Phe) + 11 Pro-tRNA(Pro) + 15 Ser-tRNA(Ser) + 10 Thr-tRNA(Thr) + Trp-tRNA(Trp) + 7 Tyr-tRNA(Tyr) + 20 Val-tRNA(Val) -> 1022 H+ + 1022 phosphate + 511 ADP + 511 GDP + 23 tRNA(Ala) + 26 tRNA(Arg) + 11 tRNA(Asn) + 9 tRNA(Asp) + 8 tRNA(Gln) + 8 tRNA(Glu) + 35 tRNA(Gly) + 10 tRNA(His) + 18 tRNA(Ile) + 16 tRNA(Leu) + 19 tRNA(Lys) + 3 tRNA(Met) + 5 tRNA(Phe) + 11 tRNA(Pro) + 15 tRNA(Ser) + 10 tRNA(Thr) + tRNA(Trp) + 7 tRNA(Tyr) + 20 tRNA(Val) + YIL018W_peptide  (cytoplasm)

21059. r_YIL035C_peptide_translation
   1494 H2O + 747 ATP + 747 GTP + 10 Ala-tRNA(Ala) + 20 Arg-tRNA(Arg) + 19 Asn-tRNA(Asn) + 29 Asp-tRNA(Asp) + 2 Cys-tRNA(Cys) + 10 Gln-tRNA(Gln) + 25 Glu-tRNA(Glu) + 13 Gly-tRNA(Gly) + 13 His-tRNA(His) + 30 Ile-tRNA(Ile) + 32 Leu-tRNA(Leu) + 38 Lys-tRNA(Lys) + 13 Met-tRNA(Met) + 20 Phe-tRNA(Phe) + 16 Pro-tRNA(Pro) + 14 Ser-tRNA(Ser) + 17 Thr-tRNA(Thr) + 7 Trp-tRNA(Trp) + 22 Tyr-tRNA(Tyr) + 23 Val-tRNA(Val) -> 1494 H+ + 1494 phosphate + 747 ADP + 747 GDP + 10 tRNA(Ala) + 20 tRNA(Arg) + 19 tRNA(Asn) + 29 tRNA(Asp) + 2 tRNA(Cys) + 10 tRNA(Gln) + 25 tRNA(Glu) + 13 tRNA(Gly) + 13 tRNA(His) + 30 tRNA(Ile) + 32 tRNA(Leu) + 38 tRNA(Lys) + 13 tRNA(Met) + 20 tRNA(Phe) + 16 tRNA(Pro) + 14 tRNA(Ser) + 17 tRNA(Thr) + 7 tRNA(Trp) + 22 tRNA(Tyr) + 23 tRNA(Val) + YIL035C_peptide  (cytoplasm)

21060. r_YIL052C_peptide_translation
   490 H2O + 245 ATP + 245 GTP + 10 Ala-tRNA(Ala) + 13 Arg-tRNA(Arg) + 4 Asn-tRNA(Asn) + Asp-tRNA(Asp) + 4 Cys-tRNA(Cys) + 6 Gln-tRNA(Gln) + 6 Glu-tRNA(Glu) + 7 Gly-tRNA(Gly) + 2 His-tRNA(His) + 6 Ile-tRNA(Ile) + 5 Leu-tRNA(Leu) + 19 Lys-tRNA(Lys) + 2 Met-tRNA(Met) + 2 Phe-tRNA(Phe) + 4 Pro-tRNA(Pro) + 8 Ser-tRNA(Ser) + 9 Thr-tRNA(Thr) + 3 Tyr-tRNA(Tyr) + 11 Val-tRNA(Val) -> 490 H+ + 490 phosphate + 245 ADP + 245 GDP + 10 tRNA(Ala) + 13 tRNA(Arg) + 4 tRNA(Asn) + tRNA(Asp) + 4 tRNA(Cys) + 6 tRNA(Gln) + 6 tRNA(Glu) + 7 tRNA(Gly) + 2 tRNA(His) + 6 tRNA(Ile) + 5 tRNA(Leu) + 19 tRNA(Lys) + 2 tRNA(Met) + 2 tRNA(Phe) + 4 tRNA(Pro) + 8 tRNA(Ser) + 9 tRNA(Thr) + 3 tRNA(Tyr) + 11 tRNA(Val) + YIL052C_peptide  (cytoplasm)

21061. r_YIL069C_peptide_translation
   546 H2O + 273 ATP + 273 GTP + 13 Ala-tRNA(Ala) + 14 Arg-tRNA(Arg) + 6 Asn-tRNA(Asn) + 6 Asp-tRNA(Asp) + 5 Gln-tRNA(Gln) + 8 Glu-tRNA(Glu) + 9 Gly-tRNA(Gly) + His-tRNA(His) + 3 Ile-tRNA(Ile) + 9 Leu-tRNA(Leu) + 19 Lys-tRNA(Lys) + 2 Met-tRNA(Met) + 7 Phe-tRNA(Phe) + 3 Pro-tRNA(Pro) + 7 Ser-tRNA(Ser) + 5 Thr-tRNA(Thr) + 4 Tyr-tRNA(Tyr) + 15 Val-tRNA(Val) -> 546 H+ + 546 phosphate + 273 ADP + 273 GDP + 13 tRNA(Ala) + 14 tRNA(Arg) + 6 tRNA(Asn) + 6 tRNA(Asp) + 5 tRNA(Gln) + 8 tRNA(Glu) + 9 tRNA(Gly) + tRNA(His) + 3 tRNA(Ile) + 9 tRNA(Leu) + 19 tRNA(Lys) + 2 tRNA(Met) + 7 tRNA(Phe) + 3 tRNA(Pro) + 7 tRNA(Ser) + 5 tRNA(Thr) + 4 tRNA(Tyr) + 15 tRNA(Val) + YIL069C_peptide  (cytoplasm)

21062. r_YIL075C_peptide_translation
   3786 H2O + 1893 ATP + 1893 GTP + 88 Ala-tRNA(Ala) + 33 Arg-tRNA(Arg) + 52 Asn-tRNA(Asn) + 58 Asp-tRNA(Asp) + 8 Cys-tRNA(Cys) + 31 Gln-tRNA(Gln) + 60 Glu-tRNA(Glu) + 60 Gly-tRNA(Gly) + 12 His-tRNA(His) + 55 Ile-tRNA(Ile) + 104 Leu-tRNA(Leu) + 75 Lys-tRNA(Lys) + 22 Met-tRNA(Met) + 38 Phe-tRNA(Phe) + 28 Pro-tRNA(Pro) + 68 Ser-tRNA(Ser) + 56 Thr-tRNA(Thr) + 5 Trp-tRNA(Trp) + 34 Tyr-tRNA(Tyr) + 59 Val-tRNA(Val) -> 3786 H+ + 3786 phosphate + 1893 ADP + 1893 GDP + 88 tRNA(Ala) + 33 tRNA(Arg) + 52 tRNA(Asn) + 58 tRNA(Asp) + 8 tRNA(Cys) + 31 tRNA(Gln) + 60 tRNA(Glu) + 60 tRNA(Gly) + 12 tRNA(His) + 55 tRNA(Ile) + 104 tRNA(Leu) + 75 tRNA(Lys) + 22 tRNA(Met) + 38 tRNA(Phe) + 28 tRNA(Pro) + 68 tRNA(Ser) + 56 tRNA(Thr) + 5 tRNA(Trp) + 34 tRNA(Tyr) + 59 tRNA(Val) + YIL075C_peptide  (cytoplasm)

21063. r_YIL091C_peptide_translation
   2890 H2O + 1445 ATP + 1445 GTP + 23 Ala-tRNA(Ala) + 47 Arg-tRNA(Arg) + 37 Asn-tRNA(Asn) + 65 Asp-tRNA(Asp) + 3 Cys-tRNA(Cys) + 31 Gln-tRNA(Gln) + 57 Glu-tRNA(Glu) + 36 Gly-tRNA(Gly) + 18 His-tRNA(His) + 57 Ile-tRNA(Ile) + 51 Leu-tRNA(Leu) + 63 Lys-tRNA(Lys) + 10 Met-tRNA(Met) + 36 Phe-tRNA(Phe) + 25 Pro-tRNA(Pro) + 58 Ser-tRNA(Ser) + 27 Thr-tRNA(Thr) + 2 Trp-tRNA(Trp) + 35 Tyr-tRNA(Tyr) + 41 Val-tRNA(Val) -> 2890 H+ + 2890 phosphate + 1445 ADP + 1445 GDP + 23 tRNA(Ala) + 47 tRNA(Arg) + 37 tRNA(Asn) + 65 tRNA(Asp) + 3 tRNA(Cys) + 31 tRNA(Gln) + 57 tRNA(Glu) + 36 tRNA(Gly) + 18 tRNA(His) + 57 tRNA(Ile) + 51 tRNA(Leu) + 63 tRNA(Lys) + 10 tRNA(Met) + 36 tRNA(Phe) + 25 tRNA(Pro) + 58 tRNA(Ser) + 27 tRNA(Thr) + 2 tRNA(Trp) + 35 tRNA(Tyr) + 41 tRNA(Val) + YIL091C_peptide  (cytoplasm)

21064. r_YIL133C_peptide_translation
   802 H2O + 401 ATP + 401 GTP + 24 Ala-tRNA(Ala) + 16 Arg-tRNA(Arg) + 5 Asn-tRNA(Asn) + 5 Asp-tRNA(Asp) + 4 Gln-tRNA(Gln) + 10 Glu-tRNA(Glu) + 13 Gly-tRNA(Gly) + 4 His-tRNA(His) + 5 Ile-tRNA(Ile) + 18 Leu-tRNA(Leu) + 26 Lys-tRNA(Lys) + 3 Met-tRNA(Met) + 9 Phe-tRNA(Phe) + 8 Pro-tRNA(Pro) + 11 Ser-tRNA(Ser) + 8 Thr-tRNA(Thr) + Trp-tRNA(Trp) + 8 Tyr-tRNA(Tyr) + 22 Val-tRNA(Val) -> 802 H+ + 802 phosphate + 401 ADP + 401 GDP + 24 tRNA(Ala) + 16 tRNA(Arg) + 5 tRNA(Asn) + 5 tRNA(Asp) + 4 tRNA(Gln) + 10 tRNA(Glu) + 13 tRNA(Gly) + 4 tRNA(His) + 5 tRNA(Ile) + 18 tRNA(Leu) + 26 tRNA(Lys) + 3 tRNA(Met) + 9 tRNA(Phe) + 8 tRNA(Pro) + 11 tRNA(Ser) + 8 tRNA(Thr) + tRNA(Trp) + 8 tRNA(Tyr) + 22 tRNA(Val) + YIL133C_peptide  (cytoplasm)

21065. r_YIL148W_peptide_translation
   518 H2O + 259 ATP + 259 GTP + 5 Ala-tRNA(Ala) + 10 Arg-tRNA(Arg) + 5 Asn-tRNA(Asn) + 7 Asp-tRNA(Asp) + 5 Cys-tRNA(Cys) + 7 Gln-tRNA(Gln) + 6 Glu-tRNA(Glu) + 7 Gly-tRNA(Gly) + 2 His-tRNA(His) + 9 Ile-tRNA(Ile) + 14 Leu-tRNA(Leu) + 17 Lys-tRNA(Lys) + 2 Met-tRNA(Met) + 2 Phe-tRNA(Phe) + 6 Pro-tRNA(Pro) + 8 Ser-tRNA(Ser) + 9 Thr-tRNA(Thr) + 3 Tyr-tRNA(Tyr) + 5 Val-tRNA(Val) -> 518 H+ + 518 phosphate + 259 ADP + 259 GDP + 5 tRNA(Ala) + 10 tRNA(Arg) + 5 tRNA(Asn) + 7 tRNA(Asp) + 5 tRNA(Cys) + 7 tRNA(Gln) + 6 tRNA(Glu) + 7 tRNA(Gly) + 2 tRNA(His) + 9 tRNA(Ile) + 14 tRNA(Leu) + 17 tRNA(Lys) + 2 tRNA(Met) + 2 tRNA(Phe) + 6 tRNA(Pro) + 8 tRNA(Ser) + 9 tRNA(Thr) + 3 tRNA(Tyr) + 5 tRNA(Val) + YIL148W_peptide  (cytoplasm)

21066. r_YIR012W_peptide_translation
   1730 H2O + 865 ATP + 865 GTP + 24 Ala-tRNA(Ala) + 5 Arg-tRNA(Arg) + 22 Asn-tRNA(Asn) + 27 Asp-tRNA(Asp) + 11 Cys-tRNA(Cys) + 20 Gln-tRNA(Gln) + 38 Glu-tRNA(Glu) + 37 Gly-tRNA(Gly) + 12 His-tRNA(His) + 23 Ile-tRNA(Ile) + 38 Leu-tRNA(Leu) + 18 Lys-tRNA(Lys) + 13 Met-tRNA(Met) + 20 Phe-tRNA(Phe) + 13 Pro-tRNA(Pro) + 32 Ser-tRNA(Ser) + 30 Thr-tRNA(Thr) + 8 Trp-tRNA(Trp) + 5 Tyr-tRNA(Tyr) + 36 Val-tRNA(Val) -> 1730 H+ + 1730 phosphate + 865 ADP + 865 GDP + 24 tRNA(Ala) + 5 tRNA(Arg) + 22 tRNA(Asn) + 27 tRNA(Asp) + 11 tRNA(Cys) + 20 tRNA(Gln) + 38 tRNA(Glu) + 37 tRNA(Gly) + 12 tRNA(His) + 23 tRNA(Ile) + 38 tRNA(Leu) + 18 tRNA(Lys) + 13 tRNA(Met) + 20 tRNA(Phe) + 13 tRNA(Pro) + 32 tRNA(Ser) + 30 tRNA(Thr) + 8 tRNA(Trp) + 5 tRNA(Tyr) + 36 tRNA(Val) + YIR012W_peptide  (cytoplasm)

21067. r_YIR026C_peptide_translation
   1462 H2O + 731 ATP + 731 GTP + 19 Ala-tRNA(Ala) + 16 Arg-tRNA(Arg) + 16 Asn-tRNA(Asn) + 20 Asp-tRNA(Asp) + 9 Cys-tRNA(Cys) + 17 Gln-tRNA(Gln) + 24 Glu-tRNA(Glu) + 22 Gly-tRNA(Gly) + 10 His-tRNA(His) + 23 Ile-tRNA(Ile) + 28 Leu-tRNA(Leu) + 31 Lys-tRNA(Lys) + 10 Met-tRNA(Met) + 20 Phe-tRNA(Phe) + 19 Pro-tRNA(Pro) + 33 Ser-tRNA(Ser) + 12 Thr-tRNA(Thr) + 4 Trp-tRNA(Trp) + 10 Tyr-tRNA(Tyr) + 22 Val-tRNA(Val) -> 1462 H+ + 1462 phosphate + 731 ADP + 731 GDP + 19 tRNA(Ala) + 16 tRNA(Arg) + 16 tRNA(Asn) + 20 tRNA(Asp) + 9 tRNA(Cys) + 17 tRNA(Gln) + 24 tRNA(Glu) + 22 tRNA(Gly) + 10 tRNA(His) + 23 tRNA(Ile) + 28 tRNA(Leu) + 31 tRNA(Lys) + 10 tRNA(Met) + 20 tRNA(Phe) + 19 tRNA(Pro) + 33 tRNA(Ser) + 12 tRNA(Thr) + 4 tRNA(Trp) + 10 tRNA(Tyr) + 22 tRNA(Val) + YIR026C_peptide  (cytoplasm)

21068. r_YJL001W_peptide_translation
   866 H2O + 433 ATP + 433 GTP + 17 Ala-tRNA(Ala) + 8 Arg-tRNA(Arg) + 8 Asn-tRNA(Asn) + 14 Asp-tRNA(Asp) + 4 Cys-tRNA(Cys) + 6 Gln-tRNA(Gln) + 12 Glu-tRNA(Glu) + 20 Gly-tRNA(Gly) + 4 His-tRNA(His) + 17 Ile-tRNA(Ile) + 14 Leu-tRNA(Leu) + 14 Lys-tRNA(Lys) + 5 Met-tRNA(Met) + 6 Phe-tRNA(Phe) + 4 Pro-tRNA(Pro) + 16 Ser-tRNA(Ser) + 17 Thr-tRNA(Thr) + 2 Trp-tRNA(Trp) + 12 Tyr-tRNA(Tyr) + 16 Val-tRNA(Val) -> 866 H+ + 866 phosphate + 433 ADP + 433 GDP + 17 tRNA(Ala) + 8 tRNA(Arg) + 8 tRNA(Asn) + 14 tRNA(Asp) + 4 tRNA(Cys) + 6 tRNA(Gln) + 12 tRNA(Glu) + 20 tRNA(Gly) + 4 tRNA(His) + 17 tRNA(Ile) + 14 tRNA(Leu) + 14 tRNA(Lys) + 5 tRNA(Met) + 6 tRNA(Phe) + 4 tRNA(Pro) + 16 tRNA(Ser) + 17 tRNA(Thr) + 2 tRNA(Trp) + 12 tRNA(Tyr) + 16 tRNA(Val) + YJL001W_peptide  (cytoplasm)

21069. r_YJL010C_peptide_translation
   2670 H2O + 1335 ATP + 1335 GTP + 32 Ala-tRNA(Ala) + 38 Arg-tRNA(Arg) + 30 Asn-tRNA(Asn) + 37 Asp-tRNA(Asp) + 5 Cys-tRNA(Cys) + 28 Gln-tRNA(Gln) + 62 Glu-tRNA(Glu) + 21 Gly-tRNA(Gly) + 15 His-tRNA(His) + 40 Ile-tRNA(Ile) + 72 Leu-tRNA(Leu) + 64 Lys-tRNA(Lys) + 18 Met-tRNA(Met) + 33 Phe-tRNA(Phe) + 19 Pro-tRNA(Pro) + 51 Ser-tRNA(Ser) + 35 Thr-tRNA(Thr) + 7 Trp-tRNA(Trp) + 22 Tyr-tRNA(Tyr) + 38 Val-tRNA(Val) -> 2670 H+ + 2670 phosphate + 1335 ADP + 1335 GDP + 32 tRNA(Ala) + 38 tRNA(Arg) + 30 tRNA(Asn) + 37 tRNA(Asp) + 5 tRNA(Cys) + 28 tRNA(Gln) + 62 tRNA(Glu) + 21 tRNA(Gly) + 15 tRNA(His) + 40 tRNA(Ile) + 72 tRNA(Leu) + 64 tRNA(Lys) + 18 tRNA(Met) + 33 tRNA(Phe) + 19 tRNA(Pro) + 51 tRNA(Ser) + 35 tRNA(Thr) + 7 tRNA(Trp) + 22 tRNA(Tyr) + 38 tRNA(Val) + YJL010C_peptide  (cytoplasm)

21070. r_YJL033W_peptide_translation
   3086 H2O + 1543 ATP + 1543 GTP + 53 Ala-tRNA(Ala) + 37 Arg-tRNA(Arg) + 20 Asn-tRNA(Asn) + 56 Asp-tRNA(Asp) + 5 Cys-tRNA(Cys) + 40 Gln-tRNA(Gln) + 66 Glu-tRNA(Glu) + 39 Gly-tRNA(Gly) + 16 His-tRNA(His) + 46 Ile-tRNA(Ile) + 76 Leu-tRNA(Leu) + 84 Lys-tRNA(Lys) + 19 Met-tRNA(Met) + 30 Phe-tRNA(Phe) + 28 Pro-tRNA(Pro) + 52 Ser-tRNA(Ser) + 44 Thr-tRNA(Thr) + 2 Trp-tRNA(Trp) + 18 Tyr-tRNA(Tyr) + 40 Val-tRNA(Val) -> 3086 H+ + 3086 phosphate + 1543 ADP + 1543 GDP + 53 tRNA(Ala) + 37 tRNA(Arg) + 20 tRNA(Asn) + 56 tRNA(Asp) + 5 tRNA(Cys) + 40 tRNA(Gln) + 66 tRNA(Glu) + 39 tRNA(Gly) + 16 tRNA(His) + 46 tRNA(Ile) + 76 tRNA(Leu) + 84 tRNA(Lys) + 19 tRNA(Met) + 30 tRNA(Phe) + 28 tRNA(Pro) + 52 tRNA(Ser) + 44 tRNA(Thr) + 2 tRNA(Trp) + 18 tRNA(Tyr) + 40 tRNA(Val) + YJL033W_peptide  (cytoplasm)

21071. r_YJL050W_peptide_translation
   4298 H2O + 2149 ATP + 2149 GTP + 61 Ala-tRNA(Ala) + 58 Arg-tRNA(Arg) + 49 Asn-tRNA(Asn) + 66 Asp-tRNA(Asp) + 12 Cys-tRNA(Cys) + 34 Gln-tRNA(Gln) + 99 Glu-tRNA(Glu) + 59 Gly-tRNA(Gly) + 24 His-tRNA(His) + 73 Ile-tRNA(Ile) + 94 Leu-tRNA(Leu) + 91 Lys-tRNA(Lys) + 33 Met-tRNA(Met) + 42 Phe-tRNA(Phe) + 46 Pro-tRNA(Pro) + 66 Ser-tRNA(Ser) + 47 Thr-tRNA(Thr) + 8 Trp-tRNA(Trp) + 30 Tyr-tRNA(Tyr) + 82 Val-tRNA(Val) -> 4298 H+ + 4298 phosphate + 2149 ADP + 2149 GDP + 61 tRNA(Ala) + 58 tRNA(Arg) + 49 tRNA(Asn) + 66 tRNA(Asp) + 12 tRNA(Cys) + 34 tRNA(Gln) + 99 tRNA(Glu) + 59 tRNA(Gly) + 24 tRNA(His) + 73 tRNA(Ile) + 94 tRNA(Leu) + 91 tRNA(Lys) + 33 tRNA(Met) + 42 tRNA(Phe) + 46 tRNA(Pro) + 66 tRNA(Ser) + 47 tRNA(Thr) + 8 tRNA(Trp) + 30 tRNA(Tyr) + 82 tRNA(Val) + YJL050W_peptide  (cytoplasm)

21072. r_YJL069C_peptide_translation
   2382 H2O + 1191 ATP + 1191 GTP + 27 Ala-tRNA(Ala) + 20 Arg-tRNA(Arg) + 43 Asn-tRNA(Asn) + 49 Asp-tRNA(Asp) + 6 Cys-tRNA(Cys) + 27 Gln-tRNA(Gln) + 39 Glu-tRNA(Glu) + 38 Gly-tRNA(Gly) + 17 His-tRNA(His) + 33 Ile-tRNA(Ile) + 53 Leu-tRNA(Leu) + 34 Lys-tRNA(Lys) + 10 Met-tRNA(Met) + 21 Phe-tRNA(Phe) + 21 Pro-tRNA(Pro) + 56 Ser-tRNA(Ser) + 42 Thr-tRNA(Thr) + 10 Trp-tRNA(Trp) + 15 Tyr-tRNA(Tyr) + 34 Val-tRNA(Val) -> 2382 H+ + 2382 phosphate + 1191 ADP + 1191 GDP + 27 tRNA(Ala) + 20 tRNA(Arg) + 43 tRNA(Asn) + 49 tRNA(Asp) + 6 tRNA(Cys) + 27 tRNA(Gln) + 39 tRNA(Glu) + 38 tRNA(Gly) + 17 tRNA(His) + 33 tRNA(Ile) + 53 tRNA(Leu) + 34 tRNA(Lys) + 10 tRNA(Met) + 21 tRNA(Phe) + 21 tRNA(Pro) + 56 tRNA(Ser) + 42 tRNA(Thr) + 10 tRNA(Trp) + 15 tRNA(Tyr) + 34 tRNA(Val) + YJL069C_peptide  (cytoplasm)